Pathway: Biosynthesis of nucleotide sugars - Gordonia sp. SMJS1
KEGG pathway gos01250
Organism: Gordonia sp. SMJS1 (Prokaryotes > Bacteria > Actinomycetota > Gordonia)
Genes are placed on KEGG's reference pathway by orthology. The organism may not use every step.
Only part of this genome's gene assignments is listed here.
Class: Pathway map

UDP-MurNAc biosynthesis, Fru-6P => UDP-MurNAc (module M00995, complete in this genome)
1) D-Fructose 6-phosphate => D-Glucosamine 6-phosphate. L-Glutamine + D-Fructose 6-phosphate <=> L-Glutamate + D-Glucosamine 6-phosphate (R00768, EC 2.6.1.16). Catalysed by glutamine---fructose-6-phosphate transaminase (isomerizing): glmS (QAD21_08065).
2) D-Glucosamine 6-phosphate => alpha-D-Glucosamine 1-phosphate. alpha-D-Glucosamine 1-phosphate <=> D-Glucosamine 6-phosphate (R02060, EC 5.4.2.10). Catalysed by phosphoglucosamine mutase: glmM (QAD21_08035).
3) alpha-D-Glucosamine 1-phosphate => N-Acetyl-alpha-D-glucosamine 1-phosphate. Acetyl-CoA + alpha-D-Glucosamine 1-phosphate <=> CoA + N-Acetyl-alpha-D-glucosamine 1-phosphate (R05332, EC 2.3.1.157). Catalysed by bifunctional UDP-N-acetylglucosamine pyrophosphorylase / glucosamine-1-phosphate N-acetyltransferase: glmU (QAD21_07290).
4) N-Acetyl-alpha-D-glucosamine 1-phosphate => UDP-N-acetyl-alpha-D-glucosamine. UTP + N-Acetyl-alpha-D-glucosamine 1-phosphate <=> Diphosphate + UDP-N-acetyl-alpha-D-glucosamine (R00416, EC 2.7.7.23). Catalysed by bifunctional UDP-N-acetylglucosamine pyrophosphorylase / glucosamine-1-phosphate N-acetyltransferase: glmU.
5) UDP-N-acetyl-alpha-D-glucosamine => UDP-N-acetyl-3-(1-carboxyvinyl)-D-glucosamine. Phosphoenolpyruvate + UDP-N-acetyl-alpha-D-glucosamine <=> UDP-N-acetyl-3-(1-carboxyvinyl)-D-glucosamine + Orthophosphate (R00660, EC 2.5.1.7). Catalysed by UDP-N-acetylglucosamine 1-carboxyvinyltransferase: murA (QAD21_09285).
6) UDP-N-acetyl-3-(1-carboxyvinyl)-D-glucosamine => UDP-N-acetylmuramate. UDP-N-acetylmuramate + NAD+ <=> UDP-N-acetyl-3-(1-carboxyvinyl)-D-glucosamine + NADH + H+ (R03191, EC 1.3.1.98). Catalysed by UDP-N-acetylmuramate dehydrogenase: QAD21_03505. Alternatively: UDP-N-acetylmuramate + NADP+ <=> UDP-N-acetyl-3-(1-carboxyvinyl)-D-glucosamine + NADPH + H+ (R03192, EC 1.3.1.98). Catalysed by UDP-N-acetylmuramate dehydrogenase: QAD21_03505.

UDP-Glc biosynthesis, Glc => UDP-Glc (module M00549, complete in this genome)
1) alpha-D-Glucose => alpha-D-Glucose 6-phosphate. ATP + alpha-D-Glucose <=> ADP + alpha-D-Glucose 6-phosphate (R01786, EC 2.7.1.2). Catalysed by glucokinase: QAD21_15130. Alternatively: Polyphosphate + alpha-D-Glucose <=> Polyphosphate + alpha-D-Glucose 6-phosphate (R02189, EC 2.7.1.63). Catalysed by polyphosphate glucokinase: QAD21_10780.
2) alpha-D-Glucose 6-phosphate => D-Glucose 1-phosphate. D-Glucose 1-phosphate <=> alpha-D-Glucose 6-phosphate (R00959, EC 5.4.2.2). Catalysed by phosphoglucomutase: pgm (QAD21_17200).
3) D-Glucose 1-phosphate => UDP-glucose. UTP + D-Glucose 1-phosphate <=> Diphosphate + UDP-glucose (R00289, EC 2.7.7.9). Catalysed by UTP--glucose-1-phosphate uridylyltransferase: QAD21_06840.

dTDP-L-Rha biosynthesis, Glc-1P => dTDP-L-Rha (module M00793, complete in this genome)
1) D-Glucose 1-phosphate => dTDP-glucose. dTTP + D-Glucose 1-phosphate <=> Diphosphate + dTDP-glucose (R02328, EC 2.7.7.24). Catalysed by glucose-1-phosphate thymidylyltransferase: rfbA (QAD21_02795).
2) dTDP-glucose => dTDP-4-oxo-6-deoxy-D-glucose. dTDP-glucose <=> dTDP-4-oxo-6-deoxy-D-glucose + H2O (R06513, EC 4.2.1.46). Catalysed by dTDP-glucose 4,6-dehydratase: rfbB (QAD21_02790).
3) dTDP-4-oxo-6-deoxy-D-glucose <=> dTDP-4-dehydro-beta-L-rhamnose (R06514, EC 5.1.3.13). Catalysed by dTDP-4-dehydrorhamnose 3,5-epimerase: rfbC (QAD21_02800).
4) dTDP-4-dehydro-beta-L-rhamnose => dTDP-L-rhamnose. dTDP-L-rhamnose + NADP+ <=> dTDP-4-dehydro-beta-L-rhamnose + NADPH + H+ (R02777, EC 1.1.1.133). Catalysed by dTDP-4-dehydrorhamnose reductase: rfbD (QAD21_08895).

GDP-Man biosynthesis, Fru-6P => GDP-Man (module M01000, complete in this genome)
1) D-Fructose 6-phosphate <=> D-Mannose 6-phosphate. D-Mannose 6-phosphate <=> D-Fructose 6-phosphate (R00772, EC 5.3.1.8). Catalysed by mannose-6-phosphate isomerase: manA (QAD21_16530).
2) D-Mannose 6-phosphate <=> D-Mannose 1-phosphate (R01818, EC 5.4.2.8). Catalysed by phosphomannomutase: QAD21_12050.
3) D-Mannose 1-phosphate => GDP-mannose. GTP + D-Mannose 1-phosphate <=> Diphosphate + GDP-mannose (R00885, EC 2.7.7.13). Catalysed by mannose-1-phosphate guanylyltransferase: QAD21_08905.

UDP-Galf biosynthesis, UDP-Glc => UDP-Galf (module M01004, complete in this genome)
1) UDP-glucose <=> UDP-alpha-D-galactose (R00291, EC 5.1.3.2). Catalysed by UDP-glucose 4-epimerase: galE (QAD21_02785), QAD21_04590.
2) UDP-alpha-D-galactose <=> UDP-alpha-D-galactofuranose (R00505, EC 5.4.99.9). Catalysed by UDP-galactopyranose mutase: glf (QAD21_01325).

Further reactions
D-Glucose 1-phosphate => CDP-glucose. CTP + D-Glucose 1-phosphate <=> Diphosphate + CDP-glucose (R00956, EC 2.7.7.33). Catalysed by glucose-1-phosphate cytidylyltransferase: rfbF (QAD21_00625).
GDP-mannose => GDP-4-dehydro-6-deoxy-D-mannose. GDP-mannose <=> GDP-4-dehydro-6-deoxy-D-mannose + H2O (R00888, EC 4.2.1.47). Catalysed by GDPmannose 4,6-dehydratase: gmd (QAD21_05460), gmd (QAD21_05585).
UDP-glucose => UDP-glucuronate. UDP-glucose + H2O + 2 NAD+ <=> UDP-glucuronate + 2 NADH + 2 H+ (R00286, EC 1.1.1.22). Catalysed by UDPglucose 6-dehydrogenase: QAD21_05450, QAD21_21370.
D-Glucose 1-phosphate => ADP-glucose. ATP + D-Glucose 1-phosphate <=> Diphosphate + ADP-glucose (R00948, EC 2.7.7.27). Catalysed by glucose-1-phosphate adenylyltransferase: QAD21_12045, glgC (QAD21_16570).
alpha-D-Glucose 6-phosphate <=> D-Fructose 6-phosphate (R13199, EC 5.3.1.9). Catalysed by glucose-6-phosphate isomerase: pgi (QAD21_06460).
UDP-L-arabinose <=> UDP-L-arabinofuranose (R09009, EC 5.4.99.9). Catalysed by UDP-galactopyranose mutase: glf.
D-Fructose => D-Fructose 6-phosphate. ATP + D-Fructose <=> ADP + D-Fructose 6-phosphate (R00760, EC 2.7.1.4). Catalysed by fructokinase: QAD21_06135.

Modules complete in this genome
UDP-Glc biosynthesis, Glc => UDP-Glc (M00549)
dTDP-L-Rha biosynthesis, Glc-1P => dTDP-L-Rha (M00793)
UDP-GlcNAc biosynthesis, prokaryotes, Fru-6P => UDP-GlcNAc (M00909)
UDP-MurNAc biosynthesis, Fru-6P => UDP-MurNAc (M00995)
UDP-Galf biosynthesis, UDP-Glc => UDP-Galf (M01004)
GDP-Man biosynthesis, Fru-6P => GDP-Man (M01000)
